Lipopolysaccharide biosynthesis in Beutenbergia cavernae DSM 12333
Subsystem of KBase model GCF_000023105.1, a genome-scale metabolic model of Beutenbergia cavernae DSM 12333. It holds 18 reactions and 1 gene.
The model file names no subsystems; reactions are grouped by the subsystem or pathway that their identifiers have in BiGG, VMH, KEGG or MetaCyc, so a group may be only a fragment of its pathway.

1. (R)-3-Hydroxytetradecanoly-[acyl-carrier-protein]:UDP-N-acetyl-glucosamine 3-O-(3-hydroxytetradecanoyl)transferase (rxn06729_c0), EC 2.3.1.129
   UDP-N-acetylglucosamine + H+ + HMA → UDP-3-O-(beta-hydroxymyristoyl)-N-acetylglucosamine + ACP  (cytosol)
   Genes: BCAV_RS05975

2. UDP-3-O-[(3R)-3-hydroxymyristoyl]-N-acetylglucosamine amidohydrolase (rxn03146_c0), EC 3.5.1.108
   H2O + UDP-3-O-(beta-hydroxymyristoyl)-N-acetylglucosamine → Acetate + UDP-3-O-(beta-hydroxymyristoyl)-D-glucosamine  (cytosol)

3. (3R)-3-hydroxymyristoyl-[acyl-carrier protein]:UDP-3-O-[(3R)-3-hydroxymyristoyl]-alpha-D-glucosamine N-acetyltransferase (rxn06723_c0), EC 2.3.1.191
   UDP-3-O-(beta-hydroxymyristoyl)-D-glucosamine + HMA → UDP-2,3-bis(3-hydroxytetradecanoyl)glucosamine + ACP  (cytosol)

4. UDP-2,3-bis[(3R)-3-hydroxymyristoyl]-alpha-D-glucosamine 2,3-bis[(3R)-3-hydroxymyristoyl]-beta-D-glucosaminyl 1-phosphate phosphohydrolase (rxn03130_c0), EC 3.6.1.54
   H2O + UDP-2,3-bis(3-hydroxytetradecanoyl)glucosamine → 2 H+ + UMP + Lipid X  (cytosol)

5. UDP-2,3-bis(3-hydroxytetradecanoyl)glucosamine:2,3-bis-(3-hydroxytetradecanoyl)-alpha-D-glucosaminyl-1-phosphate 2,3-bis(3-hydroxytetradecanoyl)-glucosaminyltransferase (rxn03159_c0), EC 2.4.1.182
   UDP-2,3-bis(3-hydroxytetradecanoyl)glucosamine + Lipid X → UDP + Lipid A disaccharide  (cytosol)

6. ATP:2,3,2',3'-tetrakis(3-hydroxytetradecanoyl)-D-glucosaminyl-beta-D-1,6-glucosaminyl-alpha-phosphate 4-O'-phosphotransferase (rxn03181_c0), EC 2.7.1.130
   ATP + Lipid A disaccharide → ADP + H+ + Lipid IV(A)  (cytosol)

7. CMP-3-deoxy-D-manno-oct-2-ulosonate:lipid IVA 3-deoxy-D-manno-oct-2-ulosonate transferase (rxn03182_c0), EC 2.4.99.12
   CMP-KDO + Lipid IV(A) → CMP + H+ + KDO-lipid IV(A)  (cytosol)

8. CMP-3-deoxy-D-manno-oct-2-ulosonate:(KDO)-lipid IVA 3-deoxy-D-manno-oct-2-ulosonate transferase (rxn03439_c0), EC 2.4.99.13
   CMP-KDO + KDO-lipid IV(A) → CMP + H+ + kdo2-lipid iva  (cytosol)

9. Endotoxin Synthesis (lauroyl transferase) (rxn06865_c0), EC 2.3.1.-, 2.3.1.241
   kdo2-lipid iva + Dodecanoyl-ACP → Lauroyl-KDO2-lipid IV(A) + ACP  (cytosol)

10. Endotoxin Synthesis (myristoyl transferase) (rxn06848_c0), EC 2.3.1.-
   Lauroyl-KDO2-lipid IV(A) + Myristoyl-ACP → kdo2-lipid a + ACP  (cytosol)

11. D-glycero-beta-D-manno-heptose-7-phosphate aldose-ketose-isomerase (rxn03917_c0), EC 5.3.1.28
   Sedoheptulose7-phosphate → D-Glycero-D-manno-heptose7-phosphate  (cytosol)

12. ATP:D-glycero-beta-D-manno-heptose 7-phosphate 1-phosphotransferase (rxn03918_c0), EC 2.7.1.167
   ATP + D-Glycero-D-manno-heptose7-phosphate → ADP + H+ + D-Glycero-D-manno-heptose1-7-bisphosphate  (cytosol)

13. D-glycero-beta-D-manno-heptose 1,7-bisphosphate 7-phosphohydrolase (rxn03919_c0), EC 3.1.3.82
   H2O + D-Glycero-D-manno-heptose1-7-bisphosphate → Phosphate + D-Glycero-D-manno-heptose1-phosphate  (cytosol)

14. ATP:D-glycero-beta-D-manno-heptose 1-phosphate adenylyltransferase (rxn03916_c0), EC 2.7.7.70
   ATP + D-Glycero-D-manno-heptose1-phosphate → PPi + ADP-D-glycero-D-manno-heptose  (cytosol)

15. ADP-D-glycero-D-manno-heptose 6-epimerase (rxn03511_c0), EC 5.1.3.20
   ADP-D-glycero-D-manno-heptose → ADP-L-glycero-D-manno-heptose  (cytosol)

16. phosphoenolpyruvate:D-arabinose-5-phosphate C-(1-carboxyvinyl)transferase (phosphate-hydrolysing, 2-carboxy-2-oxoethyl-forming) (rxn02331_c0), EC 2.5.1.55, 4.1.2.16
   H2O + Phosphoenolpyruvate + D-Arabinose5-phosphate → Phosphate + 3-Deoxy-D-manno-octulosonate8-phosphate  (cytosol)

17. 3-Deoxy-D-manno-octulosonate-8-phosphate 8-phosphohydrolase (rxn02404_c0), EC 3.1.3.45
   H2O + 3-Deoxy-D-manno-octulosonate8-phosphate → Phosphate + KDO  (cytosol)

18. CTP:3-deoxy-D-manno-octulosonate cytidylyltransferase (rxn02405_c0), EC 2.7.7.38
   CTP + KDO → PPi + H+ + CMP-KDO  (cytosol)